Microbial metabolism in diverse environments - Haloplanus aerogenes (part 1 of 2)
KEGG pathway haer01120
Organism: Haloplanus aerogenes (Prokaryotes > Archaea > Methanobacteriota > Haloplanus)
Genes are placed on KEGG's reference pathway by orthology. The organism may not use every step.
Class: Pathway map

## F420 biosynthesis, archaea (module M00378, complete in this genome)
1) 5-Amino-6-(1-D-ribitylamino)uracil <=> 5-Amino-5-(4-hydroxybenzyl)-6-(D-ribitylimino)-5,6-dihydrouracil. 5-Amino-6-(1-D-ribitylamino)uracil + L-Tyrosine + S-Adenosyl-L-methionine <=> 5-Amino-5-(4-hydroxybenzyl)-6-(D-ribitylimino)-5,6-dihydrouracil + Iminoglycine + L-Methionine + 5'-Deoxyadenosine (R12161, EC 2.5.1.147). Catalysed by 5-amino-6-(D-ribitylamino)uracil---L-tyrosine 4-hydroxyphenyl transferase: cofH (DU502_15190).
2) 5-Amino-5-(4-hydroxybenzyl)-6-(D-ribitylimino)-5,6-dihydrouracil <=> 7,8-Didemethyl-8-hydroxy-5-deazariboflavin. 5-Amino-5-(4-hydroxybenzyl)-6-(D-ribitylimino)-5,6-dihydrouracil + S-Adenosyl-L-methionine <=> 7,8-Didemethyl-8-hydroxy-5-deazariboflavin + Ammonia + L-Methionine + 5'-Deoxyadenosine (R12162, EC 4.3.1.32). Catalysed by 7,8-didemethyl-8-hydroxy-5-deazariboflavin synthase: cofG (DU502_15180).
3) New starting compound: (2S)-2-Phospholactate <=> (2S)-Lactyl-2-diphospho-5'-guanosine. (2S)-2-Phospholactate + GTP <=> (2S)-Lactyl-2-diphospho-5'-guanosine + Diphosphate (R09397, EC 2.7.7.68). Catalysed by 2-phospho-L-lactate/phosphoenolpyruvate guanylyltransferase: cofC (DU502_15175).
4) (2S)-Lactyl-2-diphospho-5'-guanosine + 7,8-Didemethyl-8-hydroxy-5-deazariboflavin <=> Coenzyme F420-0. 7,8-Didemethyl-8-hydroxy-5-deazariboflavin + (2S)-Lactyl-2-diphospho-5'-guanosine <=> Coenzyme F420-0 + GMP (R09398, EC 2.7.8.28). Catalysed by LPPG:FO 2-phospho-L-lactate transferase: DU502_10730.
5) Coenzyme F420-0 <=> Coenzyme F420-1. Coenzyme F420-0 + GTP + L-Glutamate <=> Coenzyme F420-1 + GDP + Orthophosphate (R09399, EC 6.3.2.31). Catalysed by coenzyme F420-0:L-glutamate ligase / coenzyme F420-1:gamma-L-glutamate ligase: DU502_01685.
6) Coenzyme F420-1 <=> Coenzyme F420. Coenzyme F420-1 + GTP + L-Glutamate <=> Coenzyme F420 + GDP + Orthophosphate (R09400, EC 6.3.2.34). Catalysed by coenzyme F420-0:L-glutamate ligase / coenzyme F420-1:gamma-L-glutamate ligase: DU502_01685.

## Assimilatory nitrate reduction, nitrate => ammonia (module M00531, complete in this genome)
1) Nitrate <=> Nitrite. Nitrite + Acceptor + H2O <=> Nitrate + Reduced acceptor (R00798, EC 1.7.99.-). Catalysed by nitrate reductase / nitrite oxidoreductase, alpha subunit: DU502_10630; nitrate reductase / nitrite oxidoreductase, beta subunit: DU502_10635; assimilatory nitrate reductase catalytic subunit: DU502_03110.
2) Nitrite <=> Ammonia. Ammonia + 2 H2O + 6 Oxidized ferredoxin <=> Nitrite + 6 Reduced ferredoxin + 6 H+ (R00790, EC 1.7.7.1). Catalysed by ferredoxin-nitrite reductase: DU502_00855, DU502_01295.

## CAM (Crassulacean acid metabolism), dark (module M00168, complete in this genome)
1) Phosphoenolpyruvate + CO2 <=> Oxaloacetate. Orthophosphate + Oxaloacetate <=> H2O + Phosphoenolpyruvate + CO2 (R00345, EC 4.1.1.31). Catalysed by phosphoenolpyruvate carboxylase: DU502_16930.
2) Oxaloacetate <=> (S)-Malate. (S)-Malate + NAD+ <=> Oxaloacetate + NADH + H+ (R00342, EC 1.1.1.37). Catalysed by malate dehydrogenase: DU502_00675.

## Reductive citrate cycle (Arnon-Buchanan cycle) (module M00173, partly present)
1) Acetyl-CoA <=> Pyruvate. 2 Reduced ferredoxin + Acetyl-CoA + CO2 + 2 H+ <=> 2 Oxidized ferredoxin + Pyruvate + CoA (R01196, EC 1.2.7.1, 1.2.7.11). Catalysed by pyruvate ferredoxin oxidoreductase alpha subunit: DU502_06395; pyruvate ferredoxin oxidoreductase beta subunit: DU502_06390; 2-oxoglutarate/2-oxoacid ferredoxin oxidoreductase subunit alpha: DU502_06930; 2-oxoglutarate/2-oxoacid ferredoxin oxidoreductase subunit beta: DU502_06925.
2) Pyruvate <=> Phosphoenolpyruvate. ATP + Pyruvate + H2O <=> AMP + Phosphoenolpyruvate + Orthophosphate (R00199, EC 2.7.9.2). Catalysed by pyruvate, water dikinase: DU502_00925, DU502_04295.
3) Phosphoenolpyruvate <=> Oxaloacetate. Reaction R00345 (DU502_16930), as in step 1 of module M00168.
4) Oxaloacetate <=> (S)-Malate. Reaction R00342 (DU502_00675), as in step 2 of module M00168.
5) (S)-Malate <=> Fumarate. (S)-Malate <=> Fumarate + H2O (R01082, EC 4.2.1.2). Catalysed by fumarate hydratase, class II: DU502_13765.
6) Fumarate <=> Succinate. Quinone + Succinate <=> Hydroquinone + Fumarate (R02164, EC 1.3.5.1). Catalysed by succinate dehydrogenase flavoprotein subunit: DU502_03590, DU502_14535; succinate dehydrogenase iron-sulfur subunit: DU502_14530; succinate dehydrogenase cytochrome b subunit: sdhC (DU502_14520); succinate dehydrogenase membrane anchor subunit: DU502_14525.
7) Succinate <=> Succinyl-CoA. ATP + Succinate + CoA <=> ADP + Orthophosphate + Succinyl-CoA (R00405, EC 6.2.1.5). Catalysed by succinyl-CoA synthetase alpha subunit: sucD (DU502_10600); succinyl-CoA synthetase beta subunit: DU502_10605.
8) Succinyl-CoA <=> 2-Oxoglutarate. 2 Reduced ferredoxin + Succinyl-CoA + CO2 + 2 H+ <=> 2 Oxidized ferredoxin + 2-Oxoglutarate + CoA (R01197, EC 1.2.7.11, 1.2.7.3). Catalysed by 2-oxoglutarate/2-oxoacid ferredoxin oxidoreductase subunit alpha: DU502_06930; 2-oxoglutarate/2-oxoacid ferredoxin oxidoreductase subunit beta: DU502_06925.
9) 2-Oxoglutarate <=> Isocitrate. Isocitrate + NADP+ <=> 2-Oxoglutarate + CO2 + NADPH + H+ (R00267, EC 1.1.1.42). Catalysed by isocitrate dehydrogenase: icd (DU502_16215).
10) Isocitrate <=> cis-Aconitate. Isocitrate <=> cis-Aconitate + H2O (R01900, EC 4.2.1.3). Catalysed by aconitate hydratase: DU502_02615, DU502_02665.
11) cis-Aconitate <=> Citrate. Citrate <=> cis-Aconitate + H2O (R01325, EC 4.2.1.3). Catalysed by aconitate hydratase: DU502_02615, DU502_02665.
12) Citrate <=> (3S)-Citryl-CoA. Reaction R01322. No gene is listed for this step.
13) (3S)-Citryl-CoA <=> Oxaloacetate + Acetyl-CoA. Reaction R00354. No gene is listed for this step.

## Reductive pentose phosphate cycle (Calvin cycle) (module M00165, partly present)
1) CO2 + D-Ribulose 1,5-bisphosphate <=> 3-Phospho-D-glycerate. D-Ribulose 1,5-bisphosphate + CO2 + H2O <=> 2 3-Phospho-D-glycerate (R00024, EC 4.1.1.39). Catalysed by ribulose-bisphosphate carboxylase large chain: DU502_10080.
2) 3-Phospho-D-glycerate <=> 3-Phospho-D-glyceroyl phosphate. ATP + 3-Phospho-D-glycerate <=> ADP + 3-Phospho-D-glyceroyl phosphate (R01512, EC 2.7.2.3). Catalysed by phosphoglycerate kinase: pgk (DU502_16905).
3) 3-Phospho-D-glyceroyl phosphate <=> D-Glyceraldehyde 3-phosphate. D-Glyceraldehyde 3-phosphate + Orthophosphate + NAD+ <=> 3-Phospho-D-glyceroyl phosphate + NADH + H+ (R01061, EC 1.2.1.59). Catalysed by glyceraldehyde-3-phosphate dehydrogenase (NAD(P)+) (phosphorylating): DU502_00920, DU502_16895. Alternatively: D-Glyceraldehyde 3-phosphate + Orthophosphate + NADP+ <=> 3-Phospho-D-glyceroyl phosphate + NADPH + H+ (R01063, EC 1.2.1.59). Catalysed by glyceraldehyde-3-phosphate dehydrogenase (NAD(P)+) (phosphorylating): DU502_00920, DU502_16895.
4) D-Glyceraldehyde 3-phosphate <=> Glycerone phosphate (R01015, EC 5.3.1.1). Catalysed by triosephosphate isomerase (TIM): tpiA (DU502_06370).
5) D-Glyceraldehyde 3-phosphate + Glycerone phosphate <=> D-Fructose 1,6-bisphosphate. D-Fructose 1,6-bisphosphate <=> Glycerone phosphate + D-Glyceraldehyde 3-phosphate (R01068, EC 4.1.2.13). Catalysed by fructose-bisphosphate aldolase, class I: DU502_10055; fructose-bisphosphate aldolase / 2-amino-3,7-dideoxy-D-threo-hept-6-ulosonate synthase: DU502_05965.
6) D-Fructose 1,6-bisphosphate <=> D-Fructose 6-phosphate. D-Fructose 1,6-bisphosphate + H2O <=> D-Fructose 6-phosphate + Orthophosphate (R00762, EC 3.1.3.11). Catalysed by fructose-1,6-bisphosphatase I: DU502_10050.
7) D-Fructose 6-phosphate + D-Glyceraldehyde 3-phosphate <=> D-Erythrose 4-phosphate + D-Xylulose 5-phosphate. Reaction R01067. No gene is listed for this step.
8) D-Erythrose 4-phosphate + Glycerone phosphate <=> Sedoheptulose 1,7-bisphosphate. Sedoheptulose 1,7-bisphosphate <=> Glycerone phosphate + D-Erythrose 4-phosphate (R01829, EC 4.1.2.13). Catalysed by fructose-bisphosphate aldolase, class I: DU502_10055.
9) From the product of step 7: D-Erythrose 4-phosphate + D-Fructose 6-phosphate <=> Sedoheptulose 7-phosphate + D-Glyceraldehyde 3-phosphate. Reaction R08575. No gene is listed for this step.
10) From the product of step 8: Sedoheptulose 1,7-bisphosphate <=> Sedoheptulose 7-phosphate. Reaction R01845. No gene is listed for this step.
11) Sedoheptulose 7-phosphate + D-Glyceraldehyde 3-phosphate <=> D-Ribose 5-phosphate + D-Xylulose 5-phosphate. Reaction R01641. No gene is listed for this step.
12) D-Ribose 5-phosphate <=> D-Ribulose 5-phosphate (R01056, EC 5.3.1.6). Catalysed by ribose 5-phosphate isomerase A: rpiA (DU502_00555).
13) From the product of step 11: D-Xylulose 5-phosphate <=> D-Ribulose 5-phosphate. Reaction R01529. No gene is listed for this step.
14) D-Ribulose 5-phosphate <=> D-Ribulose 1,5-bisphosphate. Reaction R01523. No gene is listed for this step.

## Formaldehyde assimilation, serine pathway (module M00346, partly present)
1) Glycine <=> L-Serine. 5,10-Methylenetetrahydrofolate + Glycine + H2O <=> Tetrahydrofolate + L-Serine (R00945, EC 2.1.2.1). Catalysed by glycine hydroxymethyltransferase: DU502_00290, DU502_14175.
2) L-Serine <=> Hydroxypyruvate. L-Serine + Glyoxylate <=> Hydroxypyruvate + Glycine (R00588, EC 2.6.1.45). Catalysed by alanine-glyoxylate transaminase / serine-glyoxylate transaminase / serine-pyruvate transaminase: DU502_06280.
3) Hydroxypyruvate <=> D-Glycerate. Reaction R01388. No gene is listed for this step.
4) D-Glycerate <=> 2-Phospho-D-glycerate. D-Glycerate + ATP <=> 2-Phospho-D-glycerate + ADP (R08572, EC 2.7.1.165). Catalysed by glycerate 2-kinase: DU502_12920.
5) 2-Phospho-D-glycerate <=> Phosphoenolpyruvate. 2-Phospho-D-glycerate <=> Phosphoenolpyruvate + H2O (R00658, EC 4.2.1.11). Catalysed by enolase 1/2/3: DU502_04190, DU502_10445.
6) Phosphoenolpyruvate <=> Oxaloacetate. Reaction R00345 (DU502_16930), as in step 1 of module M00168.
7) Oxaloacetate <=> (S)-Malate. Reaction R00342 (DU502_00675), as in step 2 of module M00168.
8) (S)-Malate <=> L-Malyl-CoA. Reaction R01256. No gene is listed for this step.
9) L-Malyl-CoA <=> Glyoxylate. Reaction R00473. No gene is listed for this step.
10) Glyoxylate <=> Glycine. Reaction R00588 (DU502_06280), as in step 2 of module M00346.

## Denitrification, nitrate => nitrogen (module M00529, partly present)
1) Nitrate <=> Nitrite. Reaction R00798 (DU502_10630, DU502_10635, DU502_03110), as in step 1 of module M00531.
2) Nitrite <=> Nitric oxide. Nitric oxide + H2O + Ferricytochrome c <=> Nitrite + Ferrocytochrome c + H+ (R00783, EC 1.7.2.1). Catalysed by nitrite reductase (NO-forming): nirK (DU502_11645), nirK (DU502_12325), nirK (DU502_17715). Alternatively: Nitric oxide + H2O + Oxidized azurin <=> Nitrite + Reduced azurin + H+ (R00785, EC 1.7.2.1). Catalysed by nitrite reductase (NO-forming): nirK.
3) Nitric oxide <=> Nitrous oxide. 2 Nitric oxide + 2 Ferrocytochrome c + 2 H+ <=> Nitrous oxide + 2 Ferricytochrome c + H2O (R00294, EC 1.7.2.5). Catalysed by nitric oxide reductase subunit B: DU502_10960.
4) Nitrous oxide <=> Nitrogen. Nitrogen + 2 Ferricytochrome c + H2O <=> Nitrous oxide + 2 Ferrocytochrome c + 2 H+ (R02804, EC 1.7.2.4). Catalysed by nitrous-oxide reductase: DU502_11485.

## Semi-phosphorylative Entner-Doudoroff pathway, gluconate => glycerate-3P (module M00308, partly present)
1) D-Gluconic acid <=> 2-Dehydro-3-deoxy-D-gluconate. D-Gluconic acid <=> 2-Dehydro-3-deoxy-D-gluconate + H2O (R01538, EC 4.2.1.140). Catalysed by gluconate/galactonate dehydratase: DU502_13920.
2) 2-Dehydro-3-deoxy-D-gluconate <=> 2-Dehydro-3-deoxy-6-phospho-D-gluconate. ATP + 2-Dehydro-3-deoxy-D-gluconate <=> ADP + 2-Dehydro-3-deoxy-6-phospho-D-gluconate (R01541, EC 2.7.1.45). Catalysed by 2-dehydro-3-deoxygluconokinase: DU502_17010.
3) 2-Dehydro-3-deoxy-6-phospho-D-gluconate <=> D-Glyceraldehyde 3-phosphate + Pyruvate. Reaction R05605. No gene is listed for this step.
4) D-Glyceraldehyde 3-phosphate <=> 3-Phospho-D-glyceroyl phosphate. Reaction R01061 (DU502_00920, DU502_16895), as in step 3 of module M00165. Alternatively: Reaction R01063 (DU502_00920, DU502_16895), as in step 3 of module M00165.
5) 3-Phospho-D-glyceroyl phosphate <=> 3-Phospho-D-glycerate. Reaction R01512 (pgk), as in step 2 of module M00165.

## Methylcitrate cycle (module M00982, partly present)
1) Oxaloacetate + Propanoyl-CoA <=> 2-Methylcitrate. 2-Methylcitrate + CoA <=> Propanoyl-CoA + Oxaloacetate + H2O (R00931, EC 2.3.3.5). Catalysed by 2-methylcitrate synthase: DU502_04360.
2) 2-Methylcitrate <=> 2-Methyl-trans-aconitate. Reaction R11263. No gene is listed for this step.
3) 2-Methyl-trans-aconitate <=> (Z)-But-2-ene-1,2,3-tricarboxylate (R11264, EC 5.3.3.-). Catalysed by 2-methylaconitate isomerase: DU502_08095.
4) (Z)-But-2-ene-1,2,3-tricarboxylate <=> (2S,3R)-3-Hydroxybutane-1,2,3-tricarboxylate. (2S,3R)-3-Hydroxybutane-1,2,3-tricarboxylate <=> (Z)-But-2-ene-1,2,3-tricarboxylate + H2O (R04425, EC 4.2.1.99). Catalysed by aconitate hydratase A / 2-methylisocitrate dehydratase: DU502_02615.
5) (2S,3R)-3-Hydroxybutane-1,2,3-tricarboxylate <=> Succinate. (2S,3R)-3-Hydroxybutane-1,2,3-tricarboxylate <=> Pyruvate + Succinate (R00409, EC 4.1.3.30). Catalysed by isocitrate/methylisocitrate lyase: DU502_02910.
6) Succinate <=> Fumarate. Reaction R02164 (DU502_03590, DU502_14535, DU502_14530, sdhC, DU502_14525), as in step 6 of module M00173.
7) Fumarate <=> (S)-Malate. Reaction R01082 (DU502_13765), as in step 5 of module M00173.
8) (S)-Malate <=> Oxaloacetate. Reaction R00342 (DU502_00675), as in step 2 of module M00168.

## Non-phosphorylative Entner-Doudoroff pathway, gluconate/galactonate => glycerate (module M00309, partly present)
1) D-Gluconic acid <=> 2-Dehydro-3-deoxy-D-gluconate. Reaction R01538 (DU502_13920), as in step 1 of module M00308.
2) 2-Dehydro-3-deoxy-D-gluconate <=> D-Glyceraldehyde + Pyruvate. Reaction R08570. No gene is listed for this step.
3) New starting compound: D-Galactonate <=> 2-Dehydro-3-deoxy-D-galactonate. D-Galactonate <=> 2-Dehydro-3-deoxy-D-galactonate + H2O (R03033, EC 4.2.1.140). Catalysed by gluconate/galactonate dehydratase: DU502_13920.
4) 2-Dehydro-3-deoxy-D-galactonate <=> D-Glyceraldehyde + Pyruvate. Reaction R10616. No gene is listed for this step.
5) D-Glyceraldehyde <=> D-Glycerate. D-Glyceraldehyde + H2O + Oxidized ferredoxin <=> D-Glycerate + H+ + Reduced ferredoxin (R08571, EC 1.2.7.5). Catalysed by aldehyde:ferredoxin oxidoreductase: DU502_02860, DU502_03020, DU502_04095, DU502_07285, DU502_13165.

## Pentose phosphate pathway, oxidative phase, glucose-6P => ribulose-5P (module M00006, partly present)
1) beta-D-Glucose 6-phosphate <=> D-Glucono-1,5-lactone 6-phosphate. beta-D-Glucose 6-phosphate + NAD+ <=> D-Glucono-1,5-lactone 6-phosphate + NADH + H+ (R10907, EC 1.1.1.388). Catalysed by NAD+ dependent glucose-6-phosphate dehydrogenase: DU502_17440.
2) D-Glucono-1,5-lactone 6-phosphate <=> 6-Phospho-D-gluconate. Reaction R02035. No gene is listed for this step.
3) 6-Phospho-D-gluconate <=> D-Ribulose 5-phosphate. 6-Phospho-D-gluconate + NADP+ <=> D-Ribulose 5-phosphate + CO2 + NADPH + H+ (R01528, EC 1.1.1.44). Catalysed by 6-phosphogluconate dehydrogenase: gnd (DU502_02110). Alternatively: 6-Phospho-D-gluconate + NAD+ <=> D-Ribulose 5-phosphate + CO2 + NADH + H+ (R10221, EC 1.1.1.343). Catalysed by 6-phosphogluconate dehydrogenase: gnd.

## Sulfur oxidation, tetrathionate intermediate (S4I) pathway, thiosulfate => sulfur + sulfate + thiosulfate (module M00984, partly present)
1) Thiosulfate <=> Tetrathionate. 2 Thiosulfate + Decylubiquinone <=> Tetrathionate + Decylubiquinol (R07177, EC 1.8.5.2). Catalysed by thiosulfate dehydrogenase (quinone) large subunit: DU502_12170, DU502_16890. Alternatively: 2 Thiosulfate + 2 Ferricytochrome c <=> Tetrathionate + 2 Ferrocytochrome c (R00029, EC 1.8.2.2). Catalysed by thiosulfate dehydrogenase: DU502_13805.
2) Tetrathionate <=> Sulfur + Thiosulfate + Sulfate. Reaction R13400. No gene is listed for this step.

## Further reactions
  Acetyl-CoA <=> Malonyl-CoA. ATP + Acetyl-CoA + HCO3- <=> ADP + Orthophosphate + Malonyl-CoA (R00742, EC 6.4.1.2). Catalysed by acetyl-CoA/propionyl-CoA/long-chain acyl-CoA carboxylase, biotin carboxylase, biotin carboxyl carrier protein: DU502_08525; acetyl-CoA/propionyl-CoA carboxylase carboxyl transferase subunit: DU502_10695.
  Propanoyl-CoA <=> (S)-Methylmalonyl-CoA. ATP + Propanoyl-CoA + HCO3- <=> ADP + Orthophosphate + (S)-Methylmalonyl-CoA (R01859, EC 6.4.1.3). Catalysed by acetyl-CoA/propionyl-CoA/long-chain acyl-CoA carboxylase, biotin carboxylase, biotin carboxyl carrier protein: DU502_08525; acetyl-CoA/propionyl-CoA carboxylase carboxyl transferase subunit: DU502_10695.
  (S)-Methylmalonyl-CoA <=> (R)-Methylmalonyl-CoA. (R)-Methylmalonyl-CoA <=> (S)-Methylmalonyl-CoA (R02765, EC 5.1.99.1). Catalysed by methylmalonyl-CoA/ethylmalonyl-CoA epimerase: mce (DU502_10980), DU502_17035.
  (R)-Methylmalonyl-CoA <=> Succinyl-CoA (R00833, EC 5.4.99.2). Catalysed by methylmalonyl-CoA mutase, N-terminal domain: DU502_11015; methylmalonyl-CoA mutase, C-terminal domain: DU502_06460.
  Acetoacetyl-CoA <=> Acetyl-CoA. 2 Acetyl-CoA <=> CoA + Acetoacetyl-CoA (R00238, EC 2.3.1.9). Catalysed by acetyl-CoA C-acetyltransferase: DU502_05235, DU502_06480, DU502_07585, DU502_16810.
  Catechol <=> 2-Hydroxymuconate semialdehyde. Catechol + Oxygen <=> 2-Hydroxymuconate semialdehyde (R00816, EC 1.13.11.2). Catalysed by catechol 2,3-dioxygenase: DU502_14330.
  4-Methylcatechol <=> 2-Hydroxy-5-methyl-cis,cis-muconic semialdehyde. 4-Methylcatechol + Oxygen <=> 2-Hydroxy-5-methyl-cis,cis-muconic semialdehyde (R05295, EC 1.13.11.2). Catalysed by catechol 2,3-dioxygenase: DU502_14330.
  (R)-3-Hydroxybutanoyl-CoA <=> Crotonoyl-CoA. (R)-3-Hydroxybutanoyl-CoA <=> Crotonoyl-CoA + H2O (R03027, EC 4.2.1.55). Catalysed by 3-hydroxybutyryl-CoA dehydratase: DU502_07600.
  (2S)-Ethylmalonyl-CoA <=> (2R)-Ethylmalonyl-CoA (R09979, EC 5.1.99.1). Catalysed by methylmalonyl-CoA/ethylmalonyl-CoA epimerase: mce, DU502_17035.
  Oxaloacetate + Acetyl-CoA <=> Citrate. Citrate + CoA <=> Acetyl-CoA + H2O + Oxaloacetate (R00351, EC 2.3.3.1, 2.3.3.5). Catalysed by citrate synthase: DU502_04360.
  Isocitrate <=> Oxalosuccinate. Isocitrate + NADP+ <=> Oxalosuccinate + NADPH + H+ (R01899, EC 1.1.1.42). Catalysed by isocitrate dehydrogenase: icd.
  Oxalosuccinate <=> 2-Oxoglutarate. Oxalosuccinate <=> 2-Oxoglutarate + CO2 (R00268, EC 1.1.1.42). Catalysed by isocitrate dehydrogenase: icd.
  2-Oxoglutarate <=> L-Glutamate. L-Glutamate + NADP+ + H2O <=> 2-Oxoglutarate + Ammonia + NADPH + H+ (R00248, EC 1.4.1.3). Catalysed by glutamate dehydrogenase (NAD(P)+): DU502_10035.
  5-Oxopentanoate <=> Glutarate. 5-Oxopentanoate + NAD+ + H2O <=> Glutarate + NADH + H+ (R02401, EC 1.2.1.20). Catalysed by succinate-semialdehyde dehydrogenase / glutarate-semialdehyde dehydrogenase: DU502_11720.
  Glutaryl-CoA <=> Crotonoyl-CoA. Glutaryl-CoA + Electron-transferring flavoprotein <=> Crotonoyl-CoA + Reduced electron-transferring flavoprotein + CO2 (R02488, EC 1.3.8.6). Catalysed by glutaryl-CoA dehydrogenase: DU502_17725.
  D-Fructose 6-phosphate <=> alpha-D-Glucose 6-phosphate. alpha-D-Glucose 6-phosphate <=> D-Fructose 6-phosphate (R13199, EC 5.3.1.9). Catalysed by glucose-6-phosphate isomerase: DU502_03400.
  alpha-D-Glucose 6-phosphate <=> beta-D-Glucose 6-phosphate (R02739, EC 5.3.1.9). Catalysed by glucose-6-phosphate isomerase: DU502_03400.
  (3S)-3-Hydroxyadipyl-CoA <=> 3-Oxoadipyl-CoA. (3S)-3-Hydroxyadipyl-CoA + NAD+ <=> 3-Oxoadipyl-CoA + NADH + H+ (R06941, EC 1.1.1.157). Catalysed by 3-hydroxybutyryl-CoA dehydrogenase: DU502_04655, DU502_08870, DU502_10085.
  5-Formyl-5,6,7,8-tetrahydromethanopterin <=> 5,10-Methenyltetrahydromethanopterin. 5,10-Methenyltetrahydromethanopterin + H2O <=> 5-Formyl-5,6,7,8-tetrahydromethanopterin + H+ (R03464, EC 3.5.4.27). Catalysed by methenyltetrahydromethanopterin cyclohydrolase: DU502_03105.
  5,10-Methylenetetrahydromethanopterin <=> 5-Methyl-5,6,7,8-tetrahydromethanopterin. 5,10-Methylenetetrahydromethanopterin + Reduced coenzyme F420 <=> 5-Methyl-5,6,7,8-tetrahydromethanopterin + Coenzyme F420 (R04464, EC 1.5.98.2). Catalysed by 5,10-methylenetetrahydromethanopterin reductase: DU502_01690.
  Coenzyme M 7-mercaptoheptanoylthreonine-phosphate heterodisulfide <=> Coenzyme B + Coenzyme M. Coenzyme B + Coenzyme M + 2 Reduced ferredoxin + 2 CO2 + 2 H+ <=> Coenzyme M 7-mercaptoheptanoylthreonine-phosphate heterodisulfide + 2 Oxidized ferredoxin + 2 Formate (R11944, EC 1.8.98.6). Catalysed by formate dehydrogenase (coenzyme F420) alpha subunit: DU502_01085, DU502_15800.
  Acetate <=> Acetyl-CoA. ATP + Acetate + CoA <=> AMP + Diphosphate + Acetyl-CoA (R00235, EC 6.2.1.1). Catalysed by acetyl-CoA synthetase: acs (DU502_06935), DU502_08825.
  Formate + Tetrahydrofolate <=> 10-Formyltetrahydrofolate. Tetrahydrofolate + Formate + ATP <=> ADP + Orthophosphate + 10-Formyltetrahydrofolate (R00943, EC 6.3.4.3). Catalysed by formate--tetrahydrofolate ligase: DU502_00815.
